Pathway: Purine metabolism - Virgibacillus sp. SK37
KEGG pathway vir00230
Organism: Virgibacillus sp. SK37 (Prokaryotes > Bacteria > Bacilli > Virgibacillus)
Projected from a reference pathway through KEGG orthologs, so not all of it need apply to this organism.
Class: Metabolism > Nucleotide metabolism

De novo purine biosynthesis, PRPP + glutamine => IMP (module M00048, complete in this genome):
1. 5-Phospho-alpha-D-ribose 1-diphosphate + L-Glutamine => 5-Phosphoribosylamine. 5-Phosphoribosylamine + Diphosphate + L-Glutamate <=> L-Glutamine + 5-Phospho-alpha-D-ribose 1-diphosphate + H2O (R01072, EC 2.4.2.14). Catalysed by amidophosphoribosyltransferase: X953_03540.
2. 5-Phosphoribosylamine => 5'-Phosphoribosylglycinamide. ATP + 5-Phosphoribosylamine + Glycine <=> ADP + Orthophosphate + 5'-Phosphoribosylglycinamide (R04144, EC 6.3.4.13). Catalysed by phosphoribosylamine---glycine ligase: X953_03560.
3. 5'-Phosphoribosylglycinamide => 5'-Phosphoribosyl-N-formylglycinamide. 10-Formyltetrahydrofolate + 5'-Phosphoribosylglycinamide <=> Tetrahydrofolate + 5'-Phosphoribosyl-N-formylglycinamide (R04325, EC 2.1.2.2). Catalysed by phosphoribosylglycinamide formyltransferase 1: X953_03550.
4. 5'-Phosphoribosyl-N-formylglycinamide => 2-(Formamido)-N1-(5'-phosphoribosyl)acetamidine. ATP + 5'-Phosphoribosyl-N-formylglycinamide + L-Glutamine + H2O <=> ADP + Orthophosphate + 2-(Formamido)-N1-(5'-phosphoribosyl)acetamidine + L-Glutamate (R04463, EC 6.3.5.3). Catalysed by phosphoribosylformylglycinamidine synthase subunit PurS: X953_03525; phosphoribosylformylglycinamidine synthase subunit PurQ / glutaminase: X953_03530; phosphoribosylformylglycinamidine synthase subunit PurL: X953_03535.
5. 2-(Formamido)-N1-(5'-phosphoribosyl)acetamidine => Aminoimidazole ribotide. ATP + 2-(Formamido)-N1-(5'-phosphoribosyl)acetamidine <=> ADP + Orthophosphate + Aminoimidazole ribotide (R04208, EC 6.3.3.1). Catalysed by phosphoribosylformylglycinamidine cyclo-ligase: X953_03545.
6. Aminoimidazole ribotide => 5-Carboxyamino-1-(5-phospho-D-ribosyl)imidazole. ATP + Aminoimidazole ribotide + HCO3- <=> ADP + Orthophosphate + 5-Carboxyamino-1-(5-phospho-D-ribosyl)imidazole (R07404, EC 6.3.4.18). Catalysed by 5-(carboxyamino)imidazole ribonucleotide synthase: X953_03510.
7. 5-Carboxyamino-1-(5-phospho-D-ribosyl)imidazole <=> 1-(5-Phospho-D-ribosyl)-5-amino-4-imidazolecarboxylate (R07405, EC 5.4.99.18). Catalysed by 5-(carboxyamino)imidazole ribonucleotide mutase: X953_03505.
8. 1-(5-Phospho-D-ribosyl)-5-amino-4-imidazolecarboxylate <=> 1-(5'-Phosphoribosyl)-5-amino-4-(N-succinocarboxamide)-imidazole. ATP + 1-(5-Phospho-D-ribosyl)-5-amino-4-imidazolecarboxylate + L-Aspartate <=> ADP + Orthophosphate + 1-(5'-Phosphoribosyl)-5-amino-4-(N-succinocarboxamide)-imidazole (R04591, EC 6.3.2.6). Catalysed by phosphoribosylaminoimidazole-succinocarboxamide synthase: X953_18390, X953_03520.
9. 1-(5'-Phosphoribosyl)-5-amino-4-(N-succinocarboxamide)-imidazole <=> 1-(5'-Phosphoribosyl)-5-amino-4-imidazolecarboxamide. 1-(5'-Phosphoribosyl)-5-amino-4-(N-succinocarboxamide)-imidazole <=> Fumarate + 1-(5'-Phosphoribosyl)-5-amino-4-imidazolecarboxamide (R04559, EC 4.3.2.2). Catalysed by adenylosuccinate lyase: X953_03515.
10. 1-(5'-Phosphoribosyl)-5-amino-4-imidazolecarboxamide => 1-(5'-Phosphoribosyl)-5-formamido-4-imidazolecarboxamide. 10-Formyltetrahydrofolate + 1-(5'-Phosphoribosyl)-5-amino-4-imidazolecarboxamide <=> Tetrahydrofolate + 1-(5'-Phosphoribosyl)-5-formamido-4-imidazolecarboxamide (R04560, EC 2.1.2.3). Catalysed by phosphoribosylaminoimidazolecarboxamide formyltransferase / IMP cyclohydrolase: X953_03555.
11. 1-(5'-Phosphoribosyl)-5-formamido-4-imidazolecarboxamide <=> IMP. IMP + H2O <=> 1-(5'-Phosphoribosyl)-5-formamido-4-imidazolecarboxamide (R01127, EC 3.5.4.10). Catalysed by phosphoribosylaminoimidazolecarboxamide formyltransferase / IMP cyclohydrolase: X953_03555.

Guanine ribonucleotide biosynthesis, IMP => GDP,GTP (module M00050, complete in this genome):
1. IMP => Xanthosine 5'-phosphate. IMP + NAD+ + H2O <=> Xanthosine 5'-phosphate + NADH + H+ (R01130, EC 1.1.1.205). Catalysed by IMP dehydrogenase: X953_00050.
2. Xanthosine 5'-phosphate => GMP. ATP + Xanthosine 5'-phosphate + Ammonia <=> AMP + Diphosphate + GMP (R01230, EC 6.3.5.2). Catalysed by GMP synthase (glutamine-hydrolysing): X953_03460. Alternatively: ATP + Xanthosine 5'-phosphate + L-Glutamine + H2O <=> AMP + Diphosphate + GMP + L-Glutamate (R01231, EC 6.3.5.2). Catalysed by GMP synthase (glutamine-hydrolysing): X953_03460.
3. GMP <=> GDP. ATP + GMP <=> ADP + GDP (R00332, EC 2.7.4.8). Catalysed by guanylate kinase: X953_12220.
4. GDP <=> GTP. ATP + GDP <=> ADP + GTP (R00330, EC 2.7.4.6). Catalysed by nucleoside-diphosphate kinase: X953_10865.

Adenine ribonucleotide biosynthesis, IMP => ADP,ATP (module M00049, complete in this genome):
1. IMP => N6-(1,2-Dicarboxyethyl)-AMP. GTP + IMP + L-Aspartate <=> GDP + Orthophosphate + N6-(1,2-Dicarboxyethyl)-AMP (R01135, EC 6.3.4.4). Catalysed by adenylosuccinate synthase: X953_19645.
2. N6-(1,2-Dicarboxyethyl)-AMP => AMP. N6-(1,2-Dicarboxyethyl)-AMP <=> Fumarate + AMP (R01083, EC 4.3.2.2). Catalysed by adenylosuccinate lyase: X953_03515.
3. AMP <=> ADP. ATP + AMP <=> 2 ADP (R00127, EC 2.7.4.3). Catalysed by adenylate kinase: X953_00785.
4. ADP <=> ATP. ATP + NDP <=> ADP + Nucleoside triphosphate (R00331, EC 2.7.4.6). Catalysed by nucleoside-diphosphate kinase: X953_10865.

Deoxyribonucleotide biosynthesis, ADP/GDP/CDP/UDP => dATP/dGTP/dCTP/dUTP (module M00053, complete in this genome):
1. ADP => dADP. dADP + Thioredoxin disulfide + H2O <=> Thioredoxin + ADP (R02017, EC 1.17.4.1). Catalysed by ribonucleoside-diphosphate reductase alpha chain: X953_18005, X953_10255; ribonucleoside-diphosphate reductase beta chain: X953_17995.
2. dADP <=> dATP. ATP + dADP <=> ADP + dATP (R01137, EC 2.7.4.6). Catalysed by nucleoside-diphosphate kinase: X953_10865.
3. New starting compound: GDP => dGDP. dGDP + Thioredoxin disulfide + H2O <=> GDP + Thioredoxin (R02019, EC 1.17.4.1). Catalysed by ribonucleoside-diphosphate reductase alpha chain: X953_18005, X953_10255; ribonucleoside-diphosphate reductase beta chain: X953_17995.
4. dGDP <=> dGTP. ATP + dGDP <=> ADP + dGTP (R01857, EC 2.7.4.6). Catalysed by nucleoside-diphosphate kinase: X953_10865.
5. New starting compound: CDP => dCDP. dCDP + Thioredoxin disulfide + H2O <=> Thioredoxin + CDP (R02024, EC 1.17.4.1). Catalysed by ribonucleoside-diphosphate reductase alpha chain: X953_18005, X953_10255; ribonucleoside-diphosphate reductase beta chain: X953_17995.
6. dCDP => dCTP. ATP + dCDP <=> ADP + dCTP (R02326, EC 2.7.4.6). Catalysed by nucleoside-diphosphate kinase: X953_10865.
7. New starting compound: UDP => dUDP. dUDP + Thioredoxin disulfide + H2O <=> Thioredoxin + UDP (R02018, EC 1.17.4.1). Catalysed by ribonucleoside-diphosphate reductase alpha chain: X953_18005, X953_10255; ribonucleoside-diphosphate reductase beta chain: X953_17995.
8. dUDP => dUTP. ATP + dUDP <=> ADP + dUTP (R02331, EC 2.7.4.6). Catalysed by nucleoside-diphosphate kinase: X953_10865.

Adenine ribonucleotide degradation, AMP => Urate (module M00958, partly present):
1. AMP => IMP. Reaction R00181. No gene is listed for this step.
2. IMP => Inosine. IMP + H2O <=> Inosine + Orthophosphate (R01126, EC 3.1.3.5). Catalysed by 5'-nucleotidase: X953_13510.
3. From the substrate of step 1: AMP => Adenosine. AMP + H2O <=> Adenosine + Orthophosphate (R00183, EC 3.1.3.5). Catalysed by 5'-nucleotidase: X953_13510.
4. Adenosine => Inosine. Adenosine + H2O <=> Inosine + Ammonia (R01560, EC 3.5.4.4). Catalysed by purine-nucleoside/S-methyl-5'-thioadenosine phosphorylase / adenosine deaminase: X953_12330.
5. Inosine <=> Hypoxanthine. Inosine + Orthophosphate <=> Hypoxanthine + alpha-D-Ribose 1-phosphate (R01863, EC 2.4.2.1). Catalysed by purine-nucleoside phosphorylase: X953_10570; purine-nucleoside phosphorylase: deoD (X953_13370); purine-nucleoside/S-methyl-5'-thioadenosine phosphorylase / adenosine deaminase: X953_12330.
6. Hypoxanthine => Xanthine. Reaction R01768 or R01769. No gene is listed for this step.
7. Xanthine => Urate. Reaction R02103 or R02107. No gene is listed for this step.

Guanine ribonucleotide degradation, GMP => Urate (module M00959, partly present):
1. GMP => Guanosine. GMP + H2O <=> Guanosine + Orthophosphate (R01227, EC 3.1.3.5). Catalysed by 5'-nucleotidase: X953_13510.
2. Guanosine <=> Guanine. Guanosine + Orthophosphate <=> Guanine + alpha-D-Ribose 1-phosphate (R02147, EC 2.4.2.1). Catalysed by purine-nucleoside phosphorylase: X953_10570; purine-nucleoside phosphorylase: deoD; purine-nucleoside/S-methyl-5'-thioadenosine phosphorylase / adenosine deaminase: X953_12330.
3. Guanine => Xanthine. Guanine + H2O <=> Xanthine + Ammonia (R01676, EC 3.5.4.3). Catalysed by guanine deaminase: X953_15585, X953_02465.
4. Xanthine => Urate. Reaction R02103 or R02107. No gene is listed for this step.

Further reactions:
- D-Ribose 5-phosphate => 5-Phospho-alpha-D-ribose 1-diphosphate. ATP + D-Ribose 5-phosphate <=> AMP + 5-Phospho-alpha-D-ribose 1-diphosphate (R01049, EC 2.7.6.1). Catalysed by ribose-phosphate pyrophosphokinase: X953_00350.
- 1-(5'-Phosphoribosyl)-5-amino-4-imidazolecarboxamide <=> 5-Amino-4-imidazolecarboxyamide. 1-(5'-Phosphoribosyl)-5-amino-4-imidazolecarboxamide + Diphosphate <=> 5-Amino-4-imidazolecarboxyamide + 5-Phospho-alpha-D-ribose 1-diphosphate (R04378, EC 2.4.2.7). Catalysed by adenine phosphoribosyltransferase: X953_09315.
- Adenine => Hypoxanthine. Adenine + H2O <=> Hypoxanthine + Ammonia (R01244, EC 3.5.4.2). Catalysed by adenine deaminase: X953_03565.
- Hypoxanthine => IMP. IMP + Diphosphate <=> Hypoxanthine + 5-Phospho-alpha-D-ribose 1-diphosphate (R01132, EC 2.4.2.8). Catalysed by hypoxanthine phosphoribosyltransferase: X953_00445.
- Adenine <=> Deoxyadenosine. Deoxyadenosine + Orthophosphate <=> Adenine + 2-Deoxy-D-ribose 1-phosphate (R02557, EC 2.4.2.1). Catalysed by purine-nucleoside phosphorylase: X953_10570; purine-nucleoside phosphorylase: deoD.
- Deoxyadenosine => dAMP. ATP + Deoxyadenosine <=> ADP + dAMP (R02089, EC 2.7.1.76). Catalysed by deoxyadenosine/deoxycytidine kinase: X953_00125.
- dAMP <=> dADP. ATP + dAMP <=> ADP + dADP (R01547, EC 2.7.4.3). Catalysed by adenylate kinase: X953_00785.
- dAMP <=> Deoxyadenosine. dAMP + H2O <=> Deoxyadenosine + Orthophosphate (R02088, EC 3.1.3.5). Catalysed by 5'-nucleotidase: X953_13510.
- Deoxyinosine <=> Hypoxanthine. Deoxyinosine + Orthophosphate <=> Hypoxanthine + 2-Deoxy-D-ribose 1-phosphate (R02748, EC 2.4.2.1). Catalysed by purine-nucleoside phosphorylase: X953_10570; purine-nucleoside phosphorylase: deoD.
- AMP <=> Adenine. AMP + Diphosphate <=> Adenine + 5-Phospho-alpha-D-ribose 1-diphosphate (R00190, EC 2.4.2.7). Catalysed by adenine phosphoribosyltransferase: X953_09315.
- Inosine => Hypoxanthine. Inosine + H2O <=> Hypoxanthine + D-Ribose (R01770, EC 3.2.2.1). Catalysed by purine nucleosidase: X953_13785.
- Adenosine => Adenine. Adenosine + H2O <=> Adenine + D-Ribose (R01245, EC 3.2.2.1). Catalysed by purine nucleosidase: X953_13785.
- Adenosine <=> Adenine. Adenosine + Orthophosphate <=> Adenine + alpha-D-Ribose 1-phosphate (R01561, EC 2.4.2.1). Catalysed by purine-nucleoside phosphorylase: X953_10570; purine-nucleoside phosphorylase: deoD; purine-nucleoside/S-methyl-5'-thioadenosine phosphorylase / adenosine deaminase: X953_12330.
- Xanthine => Xanthosine 5'-phosphate. Xanthosine 5'-phosphate + Diphosphate <=> Xanthine + 5-Phospho-alpha-D-ribose 1-diphosphate (R02142, EC 2.4.2.22, 2.4.2.8). Catalysed by hypoxanthine phosphoribosyltransferase: X953_00445; xanthine phosphoribosyltransferase: X953_04685.
- Xanthosine 5'-phosphate => Xanthosine. Xanthosine 5'-phosphate + H2O <=> Xanthosine + Orthophosphate (R02719, EC 3.1.3.5). Catalysed by 5'-nucleotidase: X953_13510.
- Xanthosine => Xanthine. Xanthosine + H2O <=> Xanthine + D-Ribose (R02143, EC 3.2.2.1). Catalysed by purine nucleosidase: X953_13785.
- Xanthosine <=> Xanthine. Xanthosine + Orthophosphate <=> Xanthine + alpha-D-Ribose 1-phosphate (R02297, EC 2.4.2.1). Catalysed by purine-nucleoside phosphorylase: X953_10570; purine-nucleoside phosphorylase: deoD.
- Allantoate => (S)-Ureidoglycine. Allantoate + H2O <=> (S)-Ureidoglycine + Ammonia + CO2 (R02423, EC 3.5.3.9). Catalysed by allantoate deiminase: X953_04740.
- GMP => IMP. IMP + Ammonia + NADP+ <=> GMP + NADPH + H+ (R01134, EC 1.7.1.7). Catalysed by GMP reductase: X953_15045.
- Guanosine => Guanine. Guanosine + H2O <=> Guanine + D-Ribose (R01677, EC 3.2.2.1). Catalysed by purine nucleosidase: X953_13785.
- Guanine => GMP. GMP + Diphosphate <=> Guanine + 5-Phospho-alpha-D-ribose 1-diphosphate (R01229, EC 2.4.2.22, 2.4.2.8). Catalysed by hypoxanthine phosphoribosyltransferase: X953_00445; xanthine phosphoribosyltransferase: X953_04685.
- dGTP => dGMP. dGTP + H2O <=> dGMP + Diphosphate (R01855, EC 3.6.1.-). Catalysed by XTP/dITP diphosphohydrolase: X953_09015.
- dGMP <=> Deoxyguanosine. dGMP + H2O <=> Deoxyguanosine + Orthophosphate (R01968, EC 3.1.3.5). Catalysed by 5'-nucleotidase: X953_13510.
- Deoxyguanosine <=> dGMP. ATP + Deoxyguanosine <=> ADP + dGMP (R01967, EC 2.7.1.113). Catalysed by deoxyguanosine kinase: X953_00130.
- dGMP <=> dGDP. ATP + dGMP <=> ADP + dGDP (R02090, EC 2.7.4.8). Catalysed by guanylate kinase: X953_12220.
- N6-Succino-2-amino-2'-deoxyadenylate => dZMP. N6-Succino-2-amino-2'-deoxyadenylate <=> dZMP + Fumarate (R12851, EC 4.3.2.2). Catalysed by adenylosuccinate lyase: X953_03515.
- dZMP => dZDP. dZMP + ATP <=> dZDP + ADP (R12852, EC 2.7.4.8). Catalysed by guanylate kinase: X953_12220.
- dZDP => dZTP. dZDP + ATP <=> dZTP + ADP (R12853, EC 2.7.4.6). Catalysed by nucleoside-diphosphate kinase: X953_10865.
- Deoxyguanosine <=> Guanine. Deoxyguanosine + Orthophosphate <=> Guanine + 2-Deoxy-D-ribose 1-phosphate (R01969, EC 2.4.2.1). Catalysed by purine-nucleoside phosphorylase: X953_10570; purine-nucleoside phosphorylase: deoD.
- GTP => Guanosine 3'-diphosphate 5'-triphosphate. ATP + GTP <=> AMP + Guanosine 3'-diphosphate 5'-triphosphate (R00429, EC 2.7.6.5). Catalysed by GTP diphosphokinase / guanosine-3',5'-bis(diphosphate) 3'-diphosphatase: X953_09320; GTP pyrophosphokinase: X953_05605, X953_00110.
- Guanosine 3',5'-bis(diphosphate) <=> GDP. Guanosine 3',5'-bis(diphosphate) + H2O <=> GDP + Diphosphate (R00336, EC 3.1.7.2). Catalysed by GTP diphosphokinase / guanosine-3',5'-bis(diphosphate) 3'-diphosphatase: X953_09320; guanosine-3',5'-bis(diphosphate) 3'-pyrophosphohydrolase: X953_02555.
- ITP => IDP. ITP + H2O <=> IDP + Orthophosphate (R00719, EC 3.6.1.73). Catalysed by inosine/xanthosine triphosphatase: yjjX (X953_08370).
- IDP <=> ITP. ATP + IDP <=> ADP + ITP (R00722, EC 2.7.4.6). Catalysed by nucleoside-diphosphate kinase: X953_10865.
- ITP => IMP. ITP + H2O <=> IMP + Diphosphate (R00720, EC 3.6.1.66). Catalysed by XTP/dITP diphosphohydrolase: X953_09015.
- ADP-ribose => D-Ribose 5-phosphate. ADP-ribose + H2O <=> AMP + D-Ribose 5-phosphate (R01054, EC 3.6.1.13, 3.6.1.-). Catalysed by ADP-ribose diphosphatase: X953_10535.
- alpha-D-Ribose 1-phosphate <=> D-Ribose 5-phosphate (R01057, EC 5.4.2.2, 5.4.2.7). Catalysed by phosphoglucomutase: X953_17650; phosphopentomutase: X953_10565.
- XTP => Xanthosine 5'-phosphate. XTP + H2O <=> Xanthosine 5'-phosphate + Diphosphate (R02720, EC 3.6.1.66). Catalysed by XTP/dITP diphosphohydrolase: X953_09015.
- dIDP <=> dITP. ATP + dIDP <=> ADP + dITP (R03530, EC 2.7.4.6). Catalysed by nucleoside-diphosphate kinase: X953_10865.
- dITP => 2'-Deoxyinosine 5'-phosphate. dITP + H2O <=> 2'-Deoxyinosine 5'-phosphate + Diphosphate (R03531, EC 3.6.1.66). Catalysed by XTP/dITP diphosphohydrolase: X953_09015.
- 2',3'-Cyclic AMP => 3'-AMP. 2',3'-Cyclic AMP + H2O <=> 3'-AMP (R03537, EC 3.1.4.16). Catalysed by 2',3'-cyclic-nucleotide 2'-phosphodiesterase / 3'-nucleotidase: X953_19475; 2',3'-cyclic-nucleotide 2'-phosphodiesterase: X953_11540.
- 3'-AMP => Adenosine. 3'-AMP + H2O <=> Adenosine + Orthophosphate (R01562, EC 3.1.3.6). Catalysed by 2',3'-cyclic-nucleotide 2'-phosphodiesterase / 3'-nucleotidase: X953_19475.
- 2',3'-Cyclic GMP => Guanosine 3'-phosphate. 2',3'-Cyclic GMP + H2O <=> Guanosine 3'-phosphate (R05135, EC 3.1.4.16). Catalysed by 2',3'-cyclic-nucleotide 2'-phosphodiesterase / 3'-nucleotidase: X953_19475; 2',3'-cyclic-nucleotide 2'-phosphodiesterase: X953_11540.
- Guanosine 3'-phosphate => Guanosine. Guanosine 3'-phosphate + H2O <=> Guanosine + Orthophosphate (R02148, EC 3.1.3.6). Catalysed by 2',3'-cyclic-nucleotide 2'-phosphodiesterase / 3'-nucleotidase: X953_19475.

Modules complete in this genome:
- De novo purine biosynthesis, PRPP + glutamine => IMP (M00048)
- Adenine ribonucleotide biosynthesis, IMP => ADP,ATP (M00049)
- Guanine ribonucleotide biosynthesis, IMP => GDP,GTP (M00050)
- Deoxyribonucleotide biosynthesis, ADP/GDP/CDP/UDP => dATP/dGTP/dCTP/dUTP (M00053)
- PRPP biosynthesis, ribose-5P => PRPP (M00005)
